EMBL GEMs Bacillus massilioanorexius AP8: Inorganic Ion Transport and Metabolism
Organism: Bacillus massilioanorexius AP8
18 reactions and 10 genes.
The model file names no subsystems; reactions are grouped by the subsystem or pathway that their identifiers have in BiGG, VMH, KEGG or MetaCyc, so a group may be only a fragment of its pathway.

- Cadmium [periplasm] => Cadmium [cytosol]. Cadmium (+2) transport in via permease (no H+), encoded by WP_019242509.1.
- H+ [cytosol] + 2 Chloride [periplasm] => 2 Chloride [cytosol] + H+ [periplasm]. Chloride transport out via proton antiport (2:1) (periplasm), no gene assigned.
- Co2+ [periplasm] => Co2+ [cytosol]. Cobalt transport in via permease (no H+), encoded by WP_019242509.1.
- Cu2+ [periplasm] => Cu2+ [cytosol]. Copper transport in via permease (no H+), encoded by WP_019242509.1.
- ATP [cytosol] + H2O [cytosol] + Fe2+ [periplasm] => ADP [cytosol] + Fe2+ [cytosol] + H+ [cytosol] + Phosphate [cytosol]. Iron (II) transport via ABC system (periplasm), encoded by WP_019242756.1 or WP_081591307.1.
- Fe2+ [periplasm] => Fe2+ [cytosol]. Iron (+2) transport in via permease (no H+), encoded by WP_019242509.1.
- ATP [cytosol] + H2O [cytosol] + Fe-enterobactin [periplasm] => ADP [cytosol] + Fe-enterobactin [cytosol] + H+ [cytosol] + Phosphate [cytosol]. Fe-enterobactin transport via ABC system (periplasm) (EC 3.6.3.34), no gene assigned.
- 2 Fe-enterobactin + Reduced riboflavin => 2 Enterochelin + 2 Fe2+ + 2 H+ + Riboflavin in the cytosol. Fe-enterobactin reduction (Fe(III)-unloading), no gene assigned.
- Enterochelin [periplasm] + H+ [periplasm] => H+ [cytosol] + Enterochelin [extracellular space]. Enterochelin transport (secretion periplasm), no gene assigned.
- ATP [cytosol] + H2O [cytosol] + Magnesium [periplasm] => ADP [cytosol] + H+ [cytosol] + Magnesium [cytosol] + Phosphate [cytosol]. Magnesium (Mg+2) ABC transporter (ubtake, periplasm) (EC 3.6.3.2), encoded by WP_019241242.1.
- Mn2+ [periplasm] => Mn2+ [cytosol]. Manganese transport in via permease (no H+), encoded by WP_019242509.1.
- ATP [cytosol] + H2O [cytosol] + Molybdate [periplasm] => ADP [cytosol] + H+ [cytosol] + Molybdate [cytosol] + Phosphate [cytosol]. Molybdate transport via ABC system (periplasm) (EC 3.6.3.29), encoded by WP_019240804.1 and WP_019240805.1 and WP_019240806.1 and WP_019240807.1.
- Ammonium [periplasm] <=> Ammonium [cytosol]. Ammonia reversible transport (periplasm), spontaneous (no gene).
- Nitrite [cytosol] + Nitrate [periplasm] => Nitrate [cytosol] + Nitrite [periplasm]. Nitrate transport in via nitrite antiport (periplasm), encoded by WP_019240753.1.
- Nitric oxide [periplasm] <=> Nitric oxide [cytosol]. NO transport (diffusion), spontaneous (no gene).
- ATP [cytosol] + H2O [cytosol] + Sulfate [periplasm] => ADP [cytosol] + H+ [cytosol] + Phosphate [cytosol] + Sulfate [cytosol]. Sulfate transport via ABC system (periplasm) (EC 3.6.3.25), encoded by (WP_019240785.1 and WP_019240804.1 and WP_019240805.1 and WP_019240806.1) or (WP_019240804.1 and WP_019240805.1 and WP_019240806.1 and WP_019240807.1).
- ATP [cytosol] + H2O [cytosol] + Thiosulfate [periplasm] => ADP [cytosol] + H+ [cytosol] + Phosphate [cytosol] + Thiosulfate [cytosol]. Thiosulfate transport via ABC system (periplasm) (EC 3.6.3.25), encoded by (WP_019240785.1 and WP_019240804.1 and WP_019240805.1 and WP_019240806.1) or (WP_019240804.1 and WP_019240805.1 and WP_019240806.1 and WP_019240807.1).
- Zinc [periplasm] => Zinc [cytosol]. Zinc transport in via permease (no H+), encoded by WP_019242509.1.